Inositol phosphate metabolism in Staphylococcus aureus M0173
Subsystem of AGORA2 Staphylococcus aureus M0173, a genome-scale metabolic model of Staphylococcus aureus M0173, version 2.01. It holds 3 reactions and 1 gene.

1. Myo-Inositol 1-Phosphatase (MI1PP), EC 3.1.3.25
   H2O + 1D-myo-inositol 1-phosphate(2-) → myo-inositol + phosphate  (cytosol)
   Genes: SWU_RS13510

2. Myo-Inositol 3-Phosphatase (MI3PP), EC 3.1.3.25
   H2O + 1D-myo-inositol 3-phosphate(2-) → myo-inositol + phosphate  (cytosol)
   Genes: SWU_RS13510

3. Myo-Inositol 4-Phosphatase (MI4PP), EC 3.1.3.25
   H2O + 1D-myo-inositol 4-phosphate(2-) → myo-inositol + phosphate  (cytosol)
   Genes: SWU_RS13510